AGORA2 Bacillus cereus K 5975c, a genome-scale metabolic model of Bacillus cereus K 5975c: subsystems with one or two reactions

- 1-Hydroxy-2-naphthoate + 2 H+ + NADH + O2 -> 1,2-Naphthalenediol + CO2 + H2O + NAD+ in the cytosol. Salicylate hydroxylase (EC 1.14.13.1), encoded by IGY_RS17225.
- H+ + NADH + O2 + Salicylic acid, o-Hydroxybenzoic acid -> Catechol + CO2 + H2O + NAD+ in the cytosol. salicylate,NADH:oxygen oxidoreductase (1-hydroxylating, decarboxylating) (EC 1.14.13.1), encoded by IGY_RS17225.
Subsystem: Polycyclic aromatic hydrocarbon degradation

- 2-Oxocarboxylate + D-arginine <-> 5-Guanidino-2-oxopentanoate + D-Amino acid + H+ in the cytosol. D-Arginine:2-oxoglutarate aminotransferase, encoded by WP_000312919.1 or WP_000648395.1.
- 2-Oxocarboxylate + D-ornithinium(1+) <-> 5-amino-2-oxopentanoic acid + D-Amino acid + H+ in the cytosol. D-Ornithine:2-oxoglutarate aminotransferase, encoded by WP_000648395.1 or WP_000312919.1.
Subsystem: D-Arginine and D-ornithine metabolism

- (Hydroxymethylphenyl)succinyl-CoA + NAD+ <-> Benzoylsuccinyl-CoA + H+ + NADH in the cytosol. (3S)-3-Hydroxyacyl-CoA:NAD+ oxidoreductase, encoded by IGY_RS02740.
- 4-Methylmuconolactone <-> 3-Methylmuconolactone in the cytosol. 4-Carboxymethyl-4-methylbut-2-en-1,4-olide methylmutase, encoded by WP_000839369.1.
Subsystem: Toluene degradation

- 3-hydroxypropanoyl-CoA(4-) <-> H2O + acryloyl-CoA(4-) in the cytosol. 3-Hydroxypropionyl-CoA hydro-lyase, encoded by WP_016078142.1 or WP_000911292.1 or WP_016077673.1 or IGY_RS05170 or WP_000111562.1 or WP_000406893.1 or WP_000914181.1.
- 3-hydroxypropanoyl-CoA(4-) + ADP + phosphate <-> 3-hydroxypropionate + ATP + CoA in the cytosol. 3-Hydroxypropionyl-CoA Synthatase, encoded by WP_000134894.1 or IGY_RS16545.
Subsystem: Carbon fixation pathways in prokaryotes

- 2-Aminobut-2-enoate + H2O <-> 2-Oxobutanoate + Ammonium in the cytosol. 2-Aminobut-2-enoate aminohydrolase (spontaneous), encoded by WP_016077481.1.
Subsystem: Glycine, serine and threonine metabolism

- Acetyl-CoA + Pseudotropine <-> Acetylpseudotropine + CoA in the cytosol. acetyl-CoA:pseudotropine O-acetyltransferase, encoded by WP_000764674.1 or IGY_RS06850.
- Acyl coenzyme A + Pseudotropine <-> CoA + H+ + O-Acylpseudotropine in the cytosol. acyl-CoA:pseudotropine O-acyltransferase, encoded by WP_000764674.1 or IGY_RS06850.
Subsystem: Tropane, piperidine and pyridine alkaloid biosynthesis

- (2-Aminoethyl)phosphonate + Pyruvate -> L-alanine + Phosphonoacetaldehyde in the cytosol. 2 aminoethylphosphonate pyruvate transaminase (EC 2.6.1.37), encoded by IGY_RS20980.
Subsystem: Phosphonate and phosphinate metabolism

- 17-O-Acetylnorajmaline + NADP+ <-> 1,2-Dihydrovomilenine + 2 H+ + NADPH in the cytosol. 17-O-acetylnorajmaline:NADP+ oxidoreductase, encoded by WP_000282583.1 or WP_000283362.1.
Subsystem: Indole alkaloid biosynthesis

- Biuret + H2O <-> Allophanate + Ammonium in the cytosol. biuret amidohydrolase, encoded by IGY_RS07815 or WP_000279470.1 or WP_000957043.1 or IGY_RS08365.
- Biuret + H2O + H+ <-> CO2 + Ammonium + Urea in the cytosol. Biuret amidohydrolase, encoded by IGY_RS08365 or WP_000279470.1 or WP_000957043.1 or IGY_RS07815.
Subsystem: Atrazine degradation

- (3S)-Citryl-CoA <-> Acetyl-CoA + H+ + Oxaloacetate in the cytosol. (3S)-citryl-CoA oxaloacetate-lyase (acetyl-CoA-forming), encoded by IGY_RS00045.
Subsystem: C5-branched dibasic acid metabolism

- 4 H+ [cytosol] + 0.5 O2 [cytosol] + Ubiquinol-8 [cytosol] -> H2O [cytosol] + 4 H+ [extracellular space] + Ubiquinone-8 [cytosol]. Cytochrome Cbb3 oxidase (Ubiquinol) (EC 1.10.3.10), encoded by 1053217.3.1602_5.peg or 1053217.3.1603_6.peg or 1053217.3.1604_7.peg or 1053217.3.1605_8.peg.
- H2O + Diphosphate -> H+ + 2 phosphate in the cytosol. Inorganic Diphosphatase (EC 3.6.1.1), encoded by WP_000416871.1 or IGY_RS13825.
Subsystem: Oxidative phosphorylation

- 2,3-Dimethylmalate <-> Propionate + Pyruvate in the cytosol. 2,3-Dimethylmalate pyruvate-lyase, encoded by WP_000963888.1.
Subsystem: Nicotine degradation

- L-Glutamyl-tRNA(Glu) + H+ + NADPH -> L-Glutamate 1-semialdehyde + NADP+ + tRNA (Glu) in the cytosol. glutamyl-tRNA reductase (EC 1.2.1.70), encoded by WP_000547868.1 or IGY_RS05395.
- ATP + L-glutamate + tRNA (Glu) -> AMP + L-Glutamyl-tRNA(Glu) + Diphosphate in the cytosol. Glutamyl-tRNA synthetase (EC 6.1.1.17), encoded by IGY_RS30345.
Subsystem: tRNA Charging

- gibberellin A1(1-) + H2O -> GA2 + D-Galactose in the cytosol. Beta-Galactosidase (EC 3.2.1.23), encoded by IGY_RS25950.
Subsystem: Glycosphingolipid metabolism

- 5(S)-HPETE(1-) + 2 Reduced glutathione -> 5(S)-HETE + Oxidized glutathione + H2O in the cytosol. Glutathione Peroxidase (EC 1.11.1.9), encoded by WP_000219434.1.
Subsystem: Arachidonic acid metabolism

- H2O + Isochorismate -> 2,3-Dihydro-2,3-dihydroxybenzoate + Pyruvate in the cytosol. isochorismatase (EC 3.3.2.1), encoded by WP_000798738.1 or WP_000816792.1 or WP_016077945.1 or WP_000709528.1 or WP_000844922.1 or WP_000806312.1 or IGY_RS19670 or IGY_RS06415 or WP_001007261.1 or WP_001001093.1 or IGY_RS13195 or IGY_RS25830 or IGY_RS13190 or IGY_RS02355.
- Isochorismate -> Pyruvate + Salicylic acid, o-Hydroxybenzoic acid in the cytosol. Isochorismate pyruvate-lyase (salicylate-forming) (EC 4.1.99.-), encoded by IGY_RS06650 or WP_000802106.1 or WP_016078447.1 or IGY_RS26360.
Subsystem: Biosynthesis of siderophore group nonribosomal peptides

- L-cysteate(1-) + H+ -> CO2 + Taurine in the cytosol. 3-Sulfoalanine Carboxy-Lyase (EC 4.1.1.15, 4.1.1.29), encoded by WP_001073008.1 or IGY_RS07880 or WP_000084903.1.
- L-arginine + Taurine <-> Ornithine + Taurocyamine in the cytosol. L-arginine:taurine amidinotransferase, encoded by IGY_RS11225 or WP_000667676.1 or IGY_RS24265.
Subsystem: Taurine and hypotaurine metabolism

- Protein serine <-> [Protein]-D-serine in the cytosol. [Protein]-L-serine epimerase, encoded by WP_000774005.1 or IGY_RS05310.
- ATP + Protein histidine -> ADP + H+ + Protein N-pros-phosphohistidine in the cytosol. ATP:protein-L-histidine N(pi)-phosphotransferase, encoded by WP_000034583.1 or IGY_RS04620.
Subsystem: Histone phosphorylation

- cis-2-Methyl-5-isopropylhexa-2,5-dienal + H2O + NAD+ <-> cis-2-Methyl-5-isopropylhexa-2,5-dienoic acid + 2 H+ + NADH in the cytosol. cis-2-Methyl-5-isopropylhexa-2,5-dienal dehydrogenase, encoded by WP_000414849.1 or WP_000591707.1 or IGY_RS16235 or IGY_RS08935.
- H2O + NAD+ + trans-2-Methyl-5-isopropylhexa-2,5-dienal <-> 2 H+ + NADH + trans-2-Methyl-5-isopropylhexa-2,5-dienoic acid in the cytosol. trans-2-Methyl-5-isopropylhexa-2,5-dienal dehydrogenase, encoded by WP_000414849.1 or IGY_RS16235 or WP_000591707.1 or IGY_RS08935.
Subsystem: Limonene and pinene degradation

- H2O + N-Methyl-2-oxoglutaramate <-> 2-Oxoglutarate + methylammonium in the cytosol. N-Methyl-2-oxoglutaramate methylamidohydrolase, encoded by WP_000379186.1 or WP_000405403.1 or WP_000759452.1.
Subsystem: Primary amine metabolism

- (Z)-Phenylacetaldehyde oxime <-> Benzyl cyanide + H2O in the cytosol. (Z)-phenylacetaldehyde-oxime hydro-lyase, encoded by WP_014895227.1 or WP_000390595.1 or IGY_RS17690 or IGY_RS29585.
Subsystem: Cyanoamino acid metabolism

- H2O + Phosphonoacetaldehyde -> Acetaldehyde + phosphate in the cytosol. phosphonoacetaldehyde hydrolase (EC 3.11.1.1), encoded by IGY_RS20985 or WP_000687386.1.
Subsystem: Aminophosphonate metabolism

- ATP + Lipoate <-> lipoyl-AMP(1-) + Diphosphate in the cytosol. RE1944 (EC 2.3.1.65), encoded by IGY_RS22035.
Subsystem: Lipoate metabolism

- H2O + Sedoheptulose 1,7-bisphosphate -> phosphate + Sedoheptulose 7-phosphate in the cytosol. Sedoheptulose 1,7-bisphosphate 1-phosphohydrolase, encoded by WP_000861858.1.
Subsystem: Carbon fixation in photosynthetic organisms

- ATP + Dephospho-CoA + H+ <-> Adenine + 2-(5-triphosphoribosyl)-3-dephospho-CoA in the cytosol. triphosphoribosyl-dephospho-CoA synthase, encoded by IGY_RS01280 or WP_000517539.1 or IGY_RS08240.
- H2O + Peptide-L-methionine + Oxidized thioredoxin <-> Peptide-L-methionine (R)-S-oxide + Reduced thioredoxin in the cytosol. Peptide-methionine thioredoxin-disulfide S-oxidoreductase, encoded by IGY_RS00680.
Subsystem: Others